A KEGG organism pathway
Organism: Mycobacterium tuberculosis F11 (Prokaryotes > Bacteria > Actinomycetota > Mycobacterium)
Genes are placed on KEGG's reference pathway by orthology. The organism may not use every step.

Reactions
- Succinate + Quinone => Fumarate + Hydroquinone. Quinone + Succinate <=> Hydroquinone + Fumarate (R02164, EC 1.3.5.1). Catalysed by succinate dehydrogenase flavoprotein subunit: TBFG_10251, TBFG_13349; succinate dehydrogenase iron-sulfur subunit: TBFG_10250, TBFG_13350; succinate dehydrogenase cytochrome b subunit: TBFG_13347; succinate dehydrogenase membrane anchor subunit: TBFG_13348; succinate dehydrogenase flavoprotein subunit: TBFG_11584; succinate dehydrogenase iron-sulfur subunit: TBFG_11585; succinate dehydrogenase subunit C: TBFG_11586; succinate dehydrogenase subunit D: TBFG_11587.
- Ubiquinone + NADH + H+ => Ubiquinol + NAD+. Ubiquinone + NADH + H+ + 4 H+ <=> Ubiquinol + NAD+ + 4 H+ (R11945, EC 7.1.1.2). Catalysed by NADH-quinone oxidoreductase subunit A: TBFG_13166; NADH-quinone oxidoreductase subunit B: TBFG_13167; NADH-quinone oxidoreductase subunit C: TBFG_13168; NADH-quinone oxidoreductase subunit D: TBFG_13169; NADH-quinone oxidoreductase subunit E: TBFG_13170; NADH-quinone oxidoreductase subunit F: TBFG_13171; NADH-quinone oxidoreductase subunit G: TBFG_13172; NADH-quinone oxidoreductase subunit H: TBFG_13173; NADH-quinone oxidoreductase subunit I: TBFG_13174; NADH-quinone oxidoreductase subunit J: TBFG_13175; NADH-quinone oxidoreductase subunit K: TBFG_13176; NADH-quinone oxidoreductase subunit L: TBFG_13177; NADH-quinone oxidoreductase subunit M: TBFG_13178; NADH-quinone oxidoreductase subunit N: TBFG_13179.

Other genes on the map
- TBFG_10396: membrane NADH dehydrogenase ndhA [K03885; EC 1.6.5.9]
- TBFG_11842: hypothetical dehydrogenase [K03885; EC 1.6.5.9]
- TBFG_11882: NADH dehydrogenase ndh [K03885; EC 1.6.5.9]
- TBFG_12223: rieske iron-sulfur protein qcrA [K03890; EC 7.1.1.8]
- TBFG_12224: ubiquinol-cytochrome C reductase qcrB (cytochrome B subunit) [K03891; EC 7.1.1.8]
- TBFG_12222: ubiquinol-cytochrome C reductase qcrC (cytochrome C subunit) [K03889; EC 7.1.1.8]
- TBFG_11479: cytochrome C oxidase assembly factor ctaB [K02257; EC 2.5.1.141]
- TBFG_12227: conserved integral membrane protein [K27109; EC 7.1.1.9]
- TBFG_12221: cytochrome C oxidase subunit III ctaE [K02276; EC 7.1.1.9]
- TBFG_13059: cytochrome C oxidase subunit I ctaD [K02274; EC 7.1.1.9]
- TBFG_12228: transmembrane cytochrome C oxidase subunit II ctaC [K02275; EC 7.1.1.9]
- TBFG_11484: hypothetical antibiotic-transport integral membrane ABC transporter [K02259; EC 1.17.99.9]
- TBFG_11639: integral membrane cytochrome D ubiquinol oxidase subunit I cydA [K00425; EC 7.1.1.7]
- TBFG_11638: integral membrane cytochrome D ubiquinol oxidase subunit II cydB [K00426; EC 7.1.1.7]
- TBFG_11335: ATP synthase alpha subunit atpA [K02111; EC 7.1.2.2, 7.2.2.1]
- TBFG_11337: ATP synthase beta subunit atpD [K02112; EC 7.1.2.2, 7.2.2.1]
- TBFG_11336: ATP synthase gamma subunit atpG [K02115]
- TBFG_11334: ATP synthase delta subunit atpH [K02109]
- TBFG_11338: ATP synthase epsilon subunit atpC [K02114]
- TBFG_11331: ATP synthase A subunit atpB [K02108]
- TBFG_11333: ATP synthase B subunit atpF [K02109]
- TBFG_11332: ATP synthase C subunit atpE (lipid-binding protein) [K02110]
- TBFG_13659: inorganic pyrophosphatase ppa [K01507; EC 3.6.1.1]
- TBFG_12999: polyphosphate kinase ppk [K00937; EC 2.7.4.1]
- TBFG_13261: transcriptional regulatory protein pvdS [K22468; EC 2.7.4.34]

This pathway is Oxidative phosphorylation - Mycobacterium tuberculosis F11.
KEGG pathway mtf00190
Class: Metabolism > Energy metabolism

Modules complete in this genome
- Fumarate reductase, prokaryotes (M00150)
- NADH:quinone oxidoreductase, prokaryotes (M00144)
- Succinate dehydrogenase, prokaryotes (M00149)
- Cytochrome bc1 complex respiratory unit (M00151)
- Cytochrome c oxidase, prokaryotes (M00155)
- F-type ATPase, prokaryotes and chloroplasts (M00157)
